Phosphatidylcholine Biosynthesis PC(20:1(11Z)/20:3(8Z,11Z,14Z)) (SMP0014608, PW015479)

Organism: Homo sapiens
Category: Metabolite Pathway / Metabolic

Description:
Phosphatidylcholines (PC) are a class of phospholipids that incorporate a phosphocholine headgroup into a diacylglycerol backbone. They are the most abundant phospholipid in eukaryotic cell membranes and has both structural and signalling roles. In eukaryotes, there exist two phosphatidylcholine biosynthesis pathways: the Kennedy pathway and the methylation pathway. The Kennedy pathway begins with the direct phosphorylation of free choline into phosphocholine followed by conversion into CDP-choline and subsequently phosphatidylcholine. It is the major synthesis route in animals. The methylation pathway involves the 3 successive methylations of phosphatidylethanolamine to form phosphatidylcholine. The first reaction of the Kennedy pathway involves the cytosol-localized enzyme choline/ethanolamine kinase catalyzing the conversion of choline into phosphocholine. Second, choline-phosphate cytidylyltransferase, localized to the endoplasmic reticulum membrane, catalyzes the conversion of phosphocholine to CDP-choline. Last, choline/ethanolaminephosphotransferase catalyzes phosphatidylcholine biosynthesis from CDP-choline. It requires either magnesium or manganese ions as cofactors. A parallel Kennedy pathway forms phosphatidylethanolamine from ethanolamine - the only difference being a different enzyme, ethanolamine-phosphate cytidylyltransferase, catalyzing the second step. Phosphatidylethanolamine is also synthesized from phosphatidylserine in the mitochondrial membrane by phosphatidylserine decarboxylase. Phosphatidylethanolamine funnels into the methylation pathway in which phosphatidylethanolamine N-methyltransferase (PEMT) then catalyzes three sequential N-methylation steps to convert phosphatidylethanolamine to phosphatidylcholine. PEMT uses S-adenosyl-L-methionine as a methyl donor.

Proteins:
Phosphatidylethanolamine N-methyltransferase (PEMT, Q9UBM1); Phosphatidylserine decarboxylase proenzyme (PISD, Q9UG56); Ethanolamine-phosphate cytidylyltransferase (PCYT2, Q99447); Choline/ethanolaminephosphotransferase 1 (CEPT1, Q9Y6K0); Choline kinase alpha (CHKA, P35790); Choline-phosphate cytidylyltransferase A (PCYT1A, P49585)

Metabolites:
Adenosine diphosphate; Adenosine triphosphate; CDP-Choline; CDP-Ethanolamine; Carbon dioxide; Choline; Cytidine monophosphate; Cytidine triphosphate; DG(20:1(11Z)/20:3(8Z,11Z,14Z)/0:0); Ethanolamine; Hydrogen Ion; O-Phosphoethanolamine; PC(20:1(11Z)/20:3(8Z,11Z,14Z)); PE(20:1(11Z)/20:3(8Z,11Z,14Z)); PE-NMe(20:1(11Z)/20:3(8Z,11Z,14Z)); PE-NMe2(20:1(11Z)/20:3(8Z,11Z,14Z)); PS(20:1(11Z)/20:3(8Z,11Z,14Z)); Phosphorylcholine; Pyrophosphate; S-Adenosylhomocysteine; S-Adenosylmethionine

Steps:
1. PS(20:1(11Z)/20:3(8Z,11Z,14Z)) => PE(20:1(11Z)/20:3(8Z,11Z,14Z)) + Carbon dioxide; catalyst: Phosphatidylserine decarboxylase proenzyme (PISD)
2. PE(20:1(11Z)/20:3(8Z,11Z,14Z)) + S-Adenosylmethionine => S-Adenosylhomocysteine + PE-NMe(20:1(11Z)/20:3(8Z,11Z,14Z)); catalyst: Phosphatidylethanolamine N-methyltransferase (PEMT)
3. PE-NMe(20:1(11Z)/20:3(8Z,11Z,14Z)) + S-Adenosylmethionine => S-Adenosylhomocysteine + PE-NMe2(20:1(11Z)/20:3(8Z,11Z,14Z)); catalyst: Phosphatidylethanolamine N-methyltransferase (PEMT); EC 2.1.1.71
4. PE-NMe2(20:1(11Z)/20:3(8Z,11Z,14Z)) + S-Adenosylmethionine => S-Adenosylhomocysteine + PC(20:1(11Z)/20:3(8Z,11Z,14Z)); catalyst: Phosphatidylethanolamine N-methyltransferase (PEMT); EC 2.1.1.71
5. Ethanolamine + Adenosine triphosphate => Adenosine diphosphate + Hydrogen Ion + O-Phosphoethanolamine; catalyst: Choline kinase alpha (CHKA); EC 2.7.1.82
6. Cytidine triphosphate + O-Phosphoethanolamine => CDP-Ethanolamine + Pyrophosphate; catalyst: Ethanolamine-phosphate cytidylyltransferase (PCYT2); EC 2.7.7.14
7. CDP-Ethanolamine + DG(20:1(11Z)/20:3(8Z,11Z,14Z)/0:0) => Cytidine monophosphate + PE(20:1(11Z)/20:3(8Z,11Z,14Z)); catalyst: Choline/ethanolaminephosphotransferase 1 (CEPT1)
8. Choline + Adenosine triphosphate => Adenosine diphosphate + Phosphorylcholine; catalyst: Choline kinase alpha (CHKA)
9. Cytidine triphosphate + Phosphorylcholine => CDP-Choline + Pyrophosphate; catalyst: Choline-phosphate cytidylyltransferase A (PCYT1A); EC 2.7.7.15
10. DG(20:1(11Z)/20:3(8Z,11Z,14Z)/0:0) + CDP-Choline => Cytidine monophosphate + Hydrogen Ion + PC(20:1(11Z)/20:3(8Z,11Z,14Z)); catalyst: Choline/ethanolaminephosphotransferase 1 (CEPT1)

References:
PMID 19915674, PMID 22791820, PMID 10893425, PMID 24387990, PMID 24387991, PMID 7918629, PMID 9083101, PMID 14702039